Vitamin B6 metabolism in Kingella oralis ATCC 51147
Subsystem of AGORA 1.03 Kingella oralis ATCC 51147, a genome-scale metabolic model of Kingella oralis ATCC 51147. It holds 14 reactions and 9 genes.

1. Erythrose 4-phosphate dehydrogenase, EC 1.2.1.72
   D-Erythrose 4-phosphate + H2O + NAD+ ⇌ 4-Phospho-D-erythronate + 2 H+ + NADH  (cytosol)
   Genes: 629741.3.peg.2684

2. Erythronate 4-phosphate (4per) dehydrogenase, EC 1.1.1.290
   4-Phospho-D-erythronate + NAD+ ⇌ H+ + NADH + 2-Oxo-3-hydroxy-4-phosphobutanoate  (cytosol)

3. O-Phospho-4-hydroxy-L-threonine:2-oxoglutarate aminotransferase, EC 2.6.1.52
   L-glutamate(1-) + 2-Oxo-3-hydroxy-4-phosphobutanoate ⇌ 2-Oxoglutarate + O-Phospho-4-hydroxy-L-threonine  (cytosol)
   Genes: 629741.3.peg.1344

4. 4-Hydroxy-L-threonine synthase, EC 4.2.3, 4.2.3.1
   H2O + O-Phospho-4-hydroxy-L-threonine → 4-Hydroxy-L-threonine + phosphate  (cytosol)
   Genes: g.2656.peg.2801

5. Pyridoxine 5-phosphate synthase
   1-deoxy-D-xylulose 5-phosphate + NAD+ + O-Phospho-4-hydroxy-L-threonine → CO2 + 2 H2O + H+ + NADH + Pyridoxine 5-phosphate + phosphate  (cytosol)
   Genes: 629741.3.peg.1216

6. Pyridoxine 5-Phosphate Oxidase
   O2 + Pyridoxine 5-phosphate → Hydrogen peroxide + Pyridoxal 5-phosphate  (cytosol)
   Genes: g.2656.peg.1889

7. pyridoxine 5-phosphate oxidase (anaerboic
   NAD+ + Pyridoxine 5-phosphate → H+ + NADH + Pyridoxal 5-phosphate  (cytosol)
   Genes: 629741.3.peg.2754

8. NAD-dependent threonine 4-phosphate dehydrogenase
   NAD+ + O-Phospho-4-hydroxy-L-threonine ⇌ 2-Amino-3-oxo-4-phosphonooxybutyrate + H+ + NADH  (cytosol)
   Genes: g.2656.peg.171 or g.2656.peg.171

9. 4-hydroxythreonine-4-phosphate dehydrogenase
   2-Amino-3-oxo-4-phosphonooxybutyrate + H+ → 3-Amino-2-oxopropyl phosphate + CO2  (cytosol)
   Genes: g.2656.peg.171

10. pyridoxine 5-phosphate synthase
   3-Amino-2-oxopropyl phosphate + 1-deoxy-D-xylulose 5-phosphate → 2 H2O + H+ + Pyridoxine 5-phosphate + phosphate  (cytosol)
   Genes: g.2656.peg.305

11. Pyridoxamine Kinase, EC 2.7.1.35
   ATP + Pyridoxamine → ADP + H+ + Pyridoxamine 5-phosphate  (cytosol)
   Genes: g.2656.peg.383

12. Pyridoxamine 5-Phosphate Oxidase
   H2O + O2 + Pyridoxamine 5-phosphate → Hydrogen peroxide + Ammonium + Pyridoxal 5-phosphate  (cytosol)
   Genes: 629741.3.peg.2754

13. Pyridoxal Kinase, EC 2.7.1.35
   ATP + Pyridoxal → ADP + H+ + Pyridoxal 5-phosphate  (cytosol)
   Genes: g.2656.peg.383

14. Pyridoxine Kinase, EC 2.7.1.35
   ATP + Pyridoxine → ADP + H+ + Pyridoxine 5-phosphate  (cytosol)
   Genes: g.2656.peg.383